A KEGG organism pathway
Organism: Enterobacter hormaechei subsp. steigerwaltii (Prokaryotes > Bacteria > Enterobacteria > Enterobacter)
The steps and any description are KEGG's general ones. This genome's genes are matched to them by orthology.

## Reaction sequence 1
1. 3-Phospho-D-glycerate => 3-Phosphonooxypyruvate. 3-Phospho-D-glycerate + NAD+ <=> 3-Phosphonooxypyruvate + NADH + H+ (R01513, EC 1.1.1.95). Catalysed by D-3-phosphoglycerate dehydrogenase / 2-oxoglutarate reductase: LI62_20030.
2. 3-Phosphonooxypyruvate => O-Phospho-L-serine. O-Phospho-L-serine + 2-Oxoglutarate <=> 3-Phosphonooxypyruvate + L-Glutamate (R04173, EC 2.6.1.52). Catalysed by phosphoserine aminotransferase: LI62_08255.
3. O-Phospho-L-serine => L-Serine. O-Phospho-L-serine + H2O <=> L-Serine + Orthophosphate (R00582, EC 3.1.3.3). Catalysed by phosphoserine phosphatase: serB (LI62_03725).

## Reaction sequence 2 (genes listed for only part of it)
1. Formaldehyde => Glycerone. Reaction R01440. No gene is listed for this step.
2. Glycerone => Glycerone phosphate. Reaction R01011. No gene is listed for this step.
3. Glycerone phosphate <=> D-Fructose 1,6-bisphosphate. D-Fructose 1,6-bisphosphate <=> Glycerone phosphate + D-Glyceraldehyde 3-phosphate (R01068, EC 4.1.2.13). Catalysed by fructose-bisphosphate aldolase, class II: LI62_02140, LI62_20065; fructose-bisphosphate aldolase, class I: LI62_16140.
4. D-Fructose 1,6-bisphosphate => D-Fructose 6-phosphate. D-Fructose 1,6-bisphosphate + H2O <=> D-Fructose 6-phosphate + Orthophosphate (R00762, EC 3.1.3.11). Catalysed by fructose-1,6-bisphosphatase II: LI62_24295; fructose-1,6-bisphosphatase I: LI62_02835.

## Further reactions
* Glycine => L-Serine. 5,10-Methylenetetrahydrofolate + Glycine + H2O <=> Tetrahydrofolate + L-Serine (R00945, EC 2.1.2.1). Catalysed by glycine hydroxymethyltransferase: LI62_18105.
* 2-Phospho-D-glycerate <=> Phosphoenolpyruvate. 2-Phospho-D-glycerate <=> Phosphoenolpyruvate + H2O (R00658, EC 4.2.1.11). Catalysed by enolase 1/2/3: eno (LI62_19395).
* Phosphoenolpyruvate => Oxaloacetate. Orthophosphate + Oxaloacetate <=> H2O + Phosphoenolpyruvate + CO2 (R00345, EC 4.1.1.31). Catalysed by phosphoenolpyruvate carboxylase: LI62_24195.
* Oxaloacetate => (S)-Malate. (S)-Malate + NAD+ <=> Oxaloacetate + NADH + H+ (R00342, EC 1.1.1.37). Catalysed by malate dehydrogenase: LI62_22230.
* Acetate <=> Acetyl phosphate. ATP + Acetate <=> ADP + Acetyl phosphate (R00315, EC 2.7.2.1). Catalysed by acetate kinase: LI62_16895.
* Acetyl phosphate <=> Acetyl-CoA. Acetyl-CoA + Orthophosphate <=> CoA + Acetyl phosphate (R00230, EC 2.3.1.8). Catalysed by phosphate acetyltransferase: LI62_16900.
* Acetate <=> Acetyl-CoA. ATP + Acetate + CoA <=> AMP + Diphosphate + Acetyl-CoA (R00235, EC 6.2.1.1). Catalysed by acetyl-CoA synthetase: LI62_02090.
* (2R)-3-Sulfolactate => 3-Sulfopyruvate. (2R)-3-Sulfolactate + NAD+ <=> 3-Sulfopyruvate + NADH + H+ (R07136, EC 1.1.1.37). Catalysed by malate dehydrogenase: LI62_22230.
* D-Fructose 6-phosphate => D-Fructose 1,6-bisphosphate. ATP + D-Fructose 6-phosphate <=> ADP + D-Fructose 1,6-bisphosphate (R00756, EC 2.7.1.11). Catalysed by 6-phosphofructokinase 1: LI62_24335; 6-phosphofructokinase 2: LI62_09900.
* L-Serine => 5,10-Methylenetetrahydromethanopterin. L-Serine + 5,6,7,8-Tetrahydromethanopterin <=> 5,10-Methylenetetrahydromethanopterin + Glycine + H2O (R09099, EC 2.1.2.1). Catalysed by glycine hydroxymethyltransferase: LI62_18105.
* 2-Phospho-D-glycerate <=> 3-Phospho-D-glycerate (R01518, EC 5.4.2.11, 5.4.2.12). Catalysed by 2,3-bisphosphoglycerate-dependent phosphoglycerate mutase: gpmA (LI62_07295); 2,3-bisphosphoglycerate-independent phosphoglycerate mutase: LI62_01180; 2,3-bisphosphoglycerate-dependent phosphoglycerate mutase: LI62_03770.
* Formate => CO2. Formate + NAD+ <=> H+ + CO2 + NADH (R00519, EC 1.17.1.9). Catalysed by formate dehydrogenase major subunit: LI62_24525, LI62_24530; formate dehydrogenase iron-sulfur subunit: LI62_24535; formate dehydrogenase subunit gamma: LI62_24540.
* CO2 => Formate. CO2 + Hydrogen <=> Formate (R12754, EC 1.17.98.5). Catalysed by formate dehydrogenase (hydrogenase) / hydrogen-dependent carbon dioxide reductase: LI62_02120, LI62_02125, LI62_10095.
* Pyruvate => Phosphoenolpyruvate. ATP + Pyruvate + H2O <=> AMP + Phosphoenolpyruvate + Orthophosphate (R00199, EC 2.7.9.2). Catalysed by pyruvate, water dikinase: LI62_10020.
* Formaldehyde => Formate. Formaldehyde + NAD+ + H2O <=> Formate + NADH + H+ (R00604, EC 1.2.1.46). Catalysed by glutathione-independent formaldehyde dehydrogenase: LI62_21045.
* S-(Hydroxymethyl)glutathione => S-Formylglutathione. S-(Hydroxymethyl)glutathione + NAD+ <=> S-Formylglutathione + NADH + H+ (R06983, EC 1.1.1.284). Catalysed by S-(hydroxymethyl)glutathione dehydrogenase / alcohol dehydrogenase: LI62_11320, LI62_21010.
* S-Formylglutathione => Formate. S-Formylglutathione + H2O <=> Formate + Glutathione (R00527, EC 3.1.2.12). Catalysed by S-formylglutathione hydrolase: LI62_16435, LI62_21020.

Name of this pathway: Methane metabolism - Enterobacter hormaechei subsp. steigerwaltii
KEGG pathway ecly00680
Class: Metabolism > Energy metabolism

Methane is metabolized principally by methanotrophs and methanogens in the global carbon cycle. Methanotrophs consume methane as the only source of carbon, while methanogens produce methane as a metabolic byproduct. Methylotrophs, which are microorganisms that can obtain energy for growth by oxidizing one-carbon compounds, such as methanol and methane, are situated between methanotrophs and methanogens. Methanogens can obtain energy for growth by converting a limited number of substrates to methane under anaerobic conditions. Three types of methanogenic pathways are known: CO2 to methane, methanol to methane, and acetate to methane. Methanogens use 2-mercaptoethanesulfonate (CoM; coenzyme M) as the terminal methyl carrier in methanogenesis and have four enzymes for CoM biosynthesis. Coenzyme B-Coenzyme M heterodisulfide reductase (Hdr), requiring for the final reaction steps of methanogenic pathway, is divided into two types: cytoplasmic HdrABC in most methanogens and membrane-bound HdrED in Methanosarcina species. In methanotrophs and methyltrophs methane is oxidized to form formaldehyde, which is at the diverging point for further oxidation to CO2 for energy source and assimilation for biosynthesis. There are three pathways that convert formaldehyde to C2 or C3 compounds: serine pathway, ribulose monophosphate pathway, and xylulose monophosphate pathway. The first two pathways are found in prokaryotes and the third is found in yeast. As a special case of methylotrophs, various amines can be used as carbon sources in trimethylamine metabolism.

## Modules complete in this genome
* Serine biosynthesis, glycerate-3P => serine (M00020)
